Steroid biosynthesis in Saccharomyces cerevisiae S288C
Subsystem of Model Exported from COBRA Toolbox (hongzhonglu/yeast_GEM_multi_omics_analysis), a genome-scale metabolic model of Saccharomyces cerevisiae S288C. It holds 16 reactions and 12 genes.

reaction | equation | compartment | EC | gene rule | PMID
r_0127: acyl-CoA:sterol acyltransferase (oleoyl-CoA:ergosterol), ER membrane | oleoyl-CoA + ergosterol -> CoA + ergosteryl oleate | cytoplasm | - | ARE1 or ARE2 | -
r_0244: C-s24 sterol reductase | ergosta-5,7,22,24(28)-tetraen-3beta-ol + H+ + NADPH -> ergosterol + NADP(+) | cytoplasm | - | ERG4 | -
r_0698: lanosterol synthase | (S)-2,3-epoxysqualene -> lanosterol | cytoplasm | - | ERG7 | -
r_0317: cytochrome P450 lanosterol 14-alpha-demethylase (NADP) | 2 H+ + lanosterol + 3 NADPH + 3 oxygen -> 4,4-dimethyl-5alpha-cholesta-8,14,24-trien-3beta-ol + formate + 4 H2O + 3 NADP(+) | cytoplasm | - | ERG11 and NCP1 | -
r_0231: C-14 sterol reductase | 4,4-dimethyl-5alpha-cholesta-8,14,24-trien-3beta-ol + H+ + NADPH -> 14-demethyllanosterol + NADP(+) | cytoplasm | - | ERG24 | -
r_0241: C-4 sterol methyl oxidase (4,4-dimethylzymosterol) | 14-demethyllanosterol + 5 H+ + 3 oxygen + 6 Ferrocytochrome b5 -> 4beta-methylzymosterol-4alpha-carboxylic acid + 4 H2O + 6 Ferricytochrome b5 | cytoplasm | - | ERG25 | -
r_0235: C-3 sterol dehydrogenase (4-methylzymosterol) | 4beta-methylzymosterol-4alpha-carboxylic acid + NAD -> 3-dehydro-4-methylzymosterol + CO2 + NADH | cytoplasm | - | ERG26 | -
r_0236: C-3 sterol keto reductase (4-methylzymosterol) | 3-dehydro-4-methylzymosterol + H+ + NADPH -> 4alpha-methylzymosterol + NADP(+) | cytoplasm | - | ERG27 | -
r_0238: C-4 methyl sterol oxidase | 4alpha-methylzymosterol + H+ + NADPH + oxygen -> H2O + NADP(+) + zymosterol intermediate 1a | cytoplasm | - | ERG25 | -
r_0234: C-3 sterol dehydrogenase | NADP(+) + zymosterol intermediate 1c -> CO2 + NADPH + zymosterol intermediate 2 | cytoplasm | - | ERG26 | -
r_0237: C-3 sterol keto reductase (zymosterol) | H+ + NADPH + zymosterol intermediate 2 -> NADP(+) + zymosterol | cytoplasm | - | ERG27 | -
r_1682: cholestenol delta-isomerase, lumped reaction | oxygen + S-adenosyl-L-methionine + zymosterol -> ergosta-5,7,22,24(28)-tetraen-3beta-ol + H+ + 2 H2O + S-adenosyl-L-homocysteine | cytoplasm | - | - | -
r_0239: C-4 methyl sterol oxidase | H+ + NADPH + oxygen + zymosterol intermediate 1a -> 2 H2O + NADP(+) + zymosterol intermediate 1b | cytoplasm | - | ERG25 | -
r_0240: C-4 methyl sterol oxidase | NADPH + oxygen + zymosterol intermediate 1b -> H2O + NADP(+) + zymosterol intermediate 1c | cytoplasm | - | ERG25 | -
r_1011: squalene epoxidase (NADP) | H+ + NADPH + oxygen + squalene -> (S)-2,3-epoxysqualene + H2O + NADP(+) | cytoplasm | - | ERG1 | -
r_1012: squalene synthase | 2 farnesyl diphosphate + H+ + NADPH -> 2 diphosphate + NADP(+) + squalene | cytoplasm | - | ERG9 | -

Genes: ARE1, ARE2, ERG24, ERG26, ERG27, ERG25, ERG4, ERG11, NCP1, ERG7, ERG1, ERG9